Lysine metabolism in an organism or community that the file does not name
Subsystem of SRR9274835.asm1 (Gibbons-Lab/2021_microbiome_course_data), a genome-scale metabolic model of an organism or community that the file does not name. It holds 3 reactions and 3 genes.
The model file names no subsystems; reactions are grouped by the subsystem or pathway that their identifiers have in BiGG, VMH, KEGG or MetaCyc, so a group may be only a fragment of its pathway.

reaction | equation | compartment | EC | gene rule | PMID
L-aminoadipate-semialdehyde dehydrogenase (NADH) | L 2 Aminoadipate 6 semialdehyde + H2O + Nicotinamide adenine dinucleotide -> L 2 Aminoadipate + 2 H+ + Nicotinamide adenine dinucleotide - reduced | cytosol | 1.2.1.31 | - | -
2 aminoadipate transaminase | 2 Oxoadipate + L-Glutamate <-> L 2 Aminoadipate + 2-Oxoglutarate | cytosol | 2.6.1.39 | k141_119_18 or k141_381_61 | -
Glutaryl-CoA synthetase | ATP + Coenzyme A + Glutarate -> ADP + Glutaryl-CoA mitochondria + Phosphate | cytosol | 6.2.1.6 | k141_367_12 | -

Genes: k141_119_18, k141_381_61, k141_367_12